One subsystem of EMBL GEMs Comamonas testosteroni TK102, a genome-scale metabolic model of Comamonas testosteroni TK102: 13 reactions and 22 genes.
The model file names no subsystems; reactions are grouped by the subsystem or pathway that their identifiers have in BiGG, VMH, KEGG or MetaCyc, so a group may be only a fragment of its pathway.

1. Oxoglutarate dehydrogenase (dihydrolipoamide S-succinyltransferase), EC 2.3.1.61
   Coenzyme A + S Succinyldihydrolipoamide -> Succinyl-CoA + Dihydrolipoamide  (cytosol)
   Genes: WP_003055528.1

2. Succinyl-CoA synthetase (ADP-forming), EC 6.2.1.5
   ATP + Coenzyme A + Succinate <-> ADP + Phosphate + Succinyl-CoA  (cytosol)
   Genes: sucC and sucD

3. Fumarase, EC 4.2.1.2
   Fumarate + H2O <-> L-Malate  (cytosol)
   Genes: WP_003057246.1 or WP_043371648.1

4. Malate dehydrogenase, EC 1.1.1.37
   L-Malate + Nicotinamide adenine dinucleotide <-> H+ + Nicotinamide adenine dinucleotide - reduced + Oxaloacetate  (cytosol)
   Genes: IYN88_RS13870

5. Citrate synthase, EC 2.3.3.3
   Acetyl-CoA + H2O + Oxaloacetate -> Citrate + Coenzyme A + H+  (cytosol)
   Genes: WP_003053203.1 or WP_043376650.1 or WP_080731570.1

6. Aconitase, EC 4.2.1.3
   Citrate <-> Isocitrate  (cytosol)
   Genes: WP_003053223.1 or WP_043371315.1 or WP_043374081.1

7. Aconitase (half-reaction B, Isocitrate hydro-lyase), EC 4.2.1.3
   Cis-Aconitate + H2O <-> Isocitrate  (cytosol)
   Genes: WP_003053223.1 or WP_043371315.1 or WP_043374081.1

8. Isocitrate dehydrogenase (NADP), EC 1.1.1.42
   Isocitrate + Nicotinamide adenine dinucleotide phosphate <-> 2-Oxoglutarate + CO2 + Nicotinamide adenine dinucleotide phosphate - reduced  (cytosol)
   Genes: WP_029158278.1 or WP_043373500.1

9. 2-Oxogluterate dehydrogenase, EC 2.3.1.61
   2-Oxoglutarate + Coenzyme A + Nicotinamide adenine dinucleotide -> CO2 + Nicotinamide adenine dinucleotide - reduced + Succinyl-CoA  (cytosol)
   Genes: (WP_003055526.1 and WP_003055528.1 and IYN88_RS20415) or (WP_003055528.1 and IYN88_RS20415 and WP_043372753.1)

10. Aconitase (half-reaction A, Citrate hydro-lyase), EC 4.2.1.3
   Citrate <-> Cis-Aconitate + H2O  (cytosol)
   Genes: WP_003053223.1 or WP_043371315.1 or WP_043374081.1

11. Malate dehydrogenase (ubiquinone 8 as acceptor)
   L-Malate + Ubiquinone-8 -> Oxaloacetate + Ubiquinol-8  (cytosol)
   Genes: WP_043374442.1

12. Malate dehydrogenase (menaquinone 8 as acceptor)
   L-Malate + Menaquinone 8 -> Menaquinol 8 + Oxaloacetate  (cytosol)
   Genes: WP_043374442.1

13. Succinate dehydrogenase, EC 1.3.5.1
   Flavin adenine dinucleotide reduced + Fumarate -> Flavin adenine dinucleotide oxidized + Succinate  (cytosol)
   Genes: IYN88_RS13845 and WP_003053213.1 and WP_003053214.1 and WP_003053216.1

Subsystem: Citric Acid Cycle